One subsystem of AGORA2 Mycoplasma hyopneumoniae 7448, a genome-scale metabolic model of Mycoplasma hyopneumoniae 7448, version 2.01: 4 reactions and 7 genes.
Reactions are grouped by the subsystem they have in other AGORA2 strains.

reaction | equation | compartment | EC | gene rule | PMID
2-Hydroxybutyrate:NAD+ Oxidoreductase | 2-Hydroxybutyrate + NAD+ <-> 2-Oxobutanoate + H+ + NADH | cytoplasm | 1.1.1.27 | WP_011283934.1 or MHP7448_RS00770 or MHP7448_RS02570 | -
3-Oxopropanoate:NADP+ oxidoreductase (decarboxylating, CoA-acetylating) | CoA + 3-oxopropanoate + NADP+ <-> H+ + Malonyl-CoA + NADPH | cytoplasm | - | - | -
Phosphate acetyltransferase | phosphate + Propanoyl-CoA -> CoA + Propanoyl phosphate | cytoplasm | 2.3.1.8 | WP_011290314.1 or MHP7448_RS02760 | -
Propionate kinase | ADP + Propanoyl phosphate <-> ATP + Propionate | cytoplasm | 2.7.2.1 | WP_011290313.1 or MHP7448_RS02755 | -

Subsystem: Propanoate metabolism